fatty acid salvage in Carica papaya
Subsystem of Carica_papaya_SEED_model (dengxiao01/model_contorl), a genome-scale metabolic model of Carica papaya. It holds 3 reactions and 4 genes.
The model file names no subsystems; reactions are grouped by the subsystem or pathway that their identifiers have in BiGG, VMH, KEGG or MetaCyc, so a group may be only a fragment of its pathway.

1. fatty-acid--CoA ligase (decanoate), peroxisomal, EC 6.2.1.3
   ATP + CoA + Decanoate => PPi + AMP + H+ + Decanoyl-CoA  (stroma_0)
   Genes: evm.model.supercontig_79.38 or evm.model.supercontig_62.90 or evm.model.supercontig_64.84 or evm.model.supercontig_48.58

2. fatty-acid--CoA ligase (decanoate), peroxisomal, EC 6.2.1.3
   ATP + CoA + Decanoate => PPi + AMP + H+ + Decanoyl-CoA  (endoplasmic_Reticulum_0)
   Genes: evm.model.supercontig_79.38 or evm.model.supercontig_62.90 or evm.model.supercontig_64.84 or evm.model.supercontig_48.58

3. fatty-acid--CoA ligase (decanoate), peroxisomal, EC 6.2.1.3
   ATP + CoA + Decanoate => PPi + AMP + H+ + Decanoyl-CoA  (peroxisome_0)
   Genes: evm.model.supercontig_79.38 or evm.model.supercontig_62.90 or evm.model.supercontig_64.84 or evm.model.supercontig_48.58

Genes: evm.model.supercontig_79.38, evm.model.supercontig_62.90, evm.model.supercontig_64.84, evm.model.supercontig_48.58